Cardiolipin Biosynthesis CL(18:0/20:2(11Z,14Z)/14:0/22:6(4Z,7Z,10Z,13Z,16Z,19Z)) (SMP0212994)

Organism: Homo sapiens
Category: Metabolite Pathway / Metabolic

Description
Cardiolipin (CL) is an important component of the inner mitochondrial membrane where it constitutes about 20% of the total lipid composition. It is essential for the optimal function of numerous enzymes that are involved in mitochondrial energy metabolism (Wikipedia). Cardiolipin biosynthesis occurs mainly in the mitochondria, but there also exists an alternative synthesis route for CDP-diacylglycerol that takes place in the endoplasmic reticulum. This second route may supplement this pathway. All membrane-localized enzymes are coloured dark green in the image. First, dihydroxyacetone phosphate (or glycerone phosphate) from glycolysis is used by the cytosolic enzyme glycerol-3-phosphate dehydrogenase [NAD(+)] to synthesize sn-glycerol 3-phosphate. Second, the mitochondrial outer membrane enzyme glycerol-3-phosphate acyltransferase esterifies an acyl-group to the sn-1 position of sn-glycerol 3-phosphate to form 1-acyl-sn-glycerol 3-phosphate (lysophosphatidic acid or LPA). Third, the enzyme 1-acyl-sn-glycerol-3-phosphate acyltransferase converts LPA into phosphatidic acid (PA or 1,2-diacyl-sn-glycerol 3-phosphate) by esterifying an acyl-group to the sn-2 position of the glycerol backbone. PA is then transferred to the inner mitochondrial membrane to continue cardiolipin synthesis. Fourth, magnesium-dependent phosphatidate cytidylyltransferase catalyzes the conversion of PA into CDP-diacylglycerol. Fifth, CDP-diacylglycerol--glycerol-3-phosphate 3-phosphatidyltransferase synthesizes phosphatidylglycerophosphate (PGP). Sixth, phosphatidylglycerophosphatase and protein-tyrosine phosphatase dephosphorylates PGP to form phosphatidylglycerol (PG). Last, cardiolipin synthase catalyzes the synthesis of cardiolipin by transferring a phosphatidyl group from a second CDP-diacylglycerol to PG. It requires a divalent metal cation cofactor.

References
PMID 16678169, PMID 21173190, PMID 22409430, PMID 18238778, PMID 16460752, PMID 24549054, PMID 7772607, PMID 14702039, PMID 17974005